Protein export - Rhizobium sp. N1341
KEGG pathway rhn03060
Organism: Rhizobium sp. N1341 (Prokaryotes > Bacteria > Alphaproteobacteria > Rhizobium)
The steps and any description are KEGG's general ones. This genome's genes are matched to them by orthology.
Class: Genetic Information Processing > Folding, sorting and degradation

[Genes]
- secY (AMJ98_CH01732): preprotein translocase subunit SecY [K03076]
- secE (AMJ98_CH01694): preprotein translocase subunit SecE [K03073]
- AMJ98_CH02237: preprotein translocase SecG subunit protein [K03075]
- secDF-1 (AMJ98_CH00666): preprotein translocase subunit SecDF 1 [K12257]
- secDF-2 (AMJ98_CH01880): preprotein translocase subunit SecDF 2 [K12257]
- yajC (AMJ98_CH01879): preprotein translocase YajC [K03210]
- oxaA (AMJ98_CH00451): membrane protein insertase OxaA/YidC [K03217]
- secA (AMJ98_CH03992): preprotein translocase subunit SecA [K03070; EC 7.4.2.8]
- secB (AMJ98_CH00006): preprotein translocase subunit SecB [K03071]
- ffh (AMJ98_CH04183): signal recognition particle protein [K03106; EC 3.6.5.4]
- AMJ98_CH00130: bacterial small SRP 4.5S RNA [K01983]
- AMJ98_CH04179: signal recognition particle-docking FtsY protein [K03110]
- tatA (AMJ98_CH01868): Sec-independent protein translocase protein TatA [K03116]
- tatB (AMJ98_CH01869): Sec-independent protein translocase protein TatB [K03117]
- tatC (AMJ98_CH01870): Sec-independent protein translocase protein TatC [K03118]
- lepB (AMJ98_CH01430): signal peptidase I [K03100; EC 3.4.21.89]
- lpsA (AMJ98_CH00410): lipoprotein signal peptidase [K03101; EC 3.4.23.36]
